One subsystem of AGORA2 Streptococcus pyogenes M1 GAS, a genome-scale metabolic model of Streptococcus pyogenes M1 GAS, version 2.01: 3 reactions and 2 genes.

reaction | equation | compartment | EC | gene rule | PMID
glutamate racemase | D-Glutamate ⇌ L-glutamate | cytosol | 5.1.1.3 | SPy_0361 | -
Glutamine Synthetase | ATP + L-glutamate + Ammonium → ADP + L-glutamine + H+ + phosphate | cytosol | 6.3.1.2 | SPy_1877 | -
1-pyrroline-5-carboxylate dehydrogenase | 1-Pyrroline-5-carboxylate + 2 H2O + NAD+ → L-glutamate + H+ + NADH | cytosol | 1.5.1.12 | - | -

Genes: SPy_1877, SPy_0361

Subsystem: Glutamate metabolism